A KEGG organism pathway
Organism: Mycobacterium tuberculosis EAI5 (Prokaryotes > Bacteria > Actinomycetota > Mycobacterium)
Genes are placed on KEGG's reference pathway by orthology. The organism may not use every step.

Reactions
* 1-Hydroxymethylnaphthalene => 1-Naphthaldehyde. 1-Hydroxymethylnaphthalene + NAD+ <=> 1-Naphthaldehyde + NADH + H+ (R06917, EC 1.1.1.1). Catalysed by alcohol dehydrogenase: M943_00890, M943_08005; S-(hydroxymethyl)glutathione dehydrogenase / alcohol dehydrogenase: M943_03985; alcohol dehydrogenase, propanol-preferring: M943_09675.
* (2-Naphthyl)methanol => 2-Naphthaldehyde. (2-Naphthyl)methanol + NAD+ <=> 2-Naphthaldehyde + NADH + H+ (R06927, EC 1.1.1.1). Catalysed by alcohol dehydrogenase: M943_00890, M943_08005; S-(hydroxymethyl)glutathione dehydrogenase / alcohol dehydrogenase: M943_03985; alcohol dehydrogenase, propanol-preferring: M943_09675.

Name of this pathway: Naphthalene degradation - Mycobacterium tuberculosis EAI5
KEGG pathway mtx00626
Class: Metabolism > Xenobiotics biodegradation and metabolism
